A KEGG organism pathway
Organism: Methylomonas koyamae (Prokaryotes > Bacteria > other Gammaproteobacteria > Methylomonas) (part 5 of 7)
Genes are placed on KEGG's reference pathway by orthology. The organism may not use every step.

Further reactions:
  1D-myo-Inositol 3-phosphate <=> myo-Inositol. 1D-myo-Inositol 3-phosphate + H2O <=> myo-Inositol + Orthophosphate (R01187, EC 3.1.3.25). Catalysed by myo-inositol-1(or 4)-monophosphatase: MKLM6_0311, MKLM6_2949, MKLM6_3242.
  L-Arginine <=> Agmatine. L-Arginine <=> Agmatine + CO2 (R00566, EC 4.1.1.19). Catalysed by arginine decarboxylase: MKLM6_4048.
  N-Acetylputrescine <=> N4-Acetylaminobutanal. N-Acetylputrescine + H2O + Oxygen <=> N4-Acetylaminobutanal + Ammonia + Hydrogen peroxide (R04025, EC 1.4.3.4). Catalysed by monoamine oxidase: MKLM6_3449.
  UDP-alpha-D-galactose <=> UDP-glucose. UDP-glucose <=> UDP-alpha-D-galactose (R00291, EC 5.1.3.2). Catalysed by UDP-glucose 4-epimerase: MKLM6_2646.
  1-Acyl-sn-glycerol 3-phosphate <=> Phosphatidate. Phosphatidate + CoA <=> 1-Acyl-sn-glycerol 3-phosphate + Acyl-CoA (R02241, EC 2.3.1.51). Catalysed by 1-acyl-sn-glycerol-3-phosphate acyltransferase: MKLM6_0339.
  Prephenate <=> Phenylpyruvate. Prephenate <=> Phenylpyruvate + H2O + CO2 (R01373, EC 4.2.1.51). Catalysed by chorismate mutase / prephenate dehydratase: MKLM6_2129.
  Phenylpyruvate <=> L-Phenylalanine. L-Phenylalanine + 2-Oxoglutarate <=> Phenylpyruvate + L-Glutamate (R00694, EC 2.6.1.1, 2.6.1.9). Catalysed by aspartate aminotransferase: MKLM6_2284; histidinol-phosphate aminotransferase: MKLM6_0173, MKLM6_2130.
  Succinate semialdehyde <=> Succinate. Succinate semialdehyde + NAD+ + H2O <=> Succinate + NADH + H+ (R00713, EC 1.2.1.16). Catalysed by succinate-semialdehyde dehydrogenase / glutarate-semialdehyde dehydrogenase: MKLM6_3578.
  Succinate semialdehyde <=> Succinate. Succinate semialdehyde + NADP+ + H2O <=> Succinate + NADPH + H+ (R00714, EC 1.2.1.16, 1.2.1.79). Catalysed by succinate-semialdehyde dehydrogenase / glutarate-semialdehyde dehydrogenase: MKLM6_3578.
  Siroheme <=> 12,18-Didecarboxysiroheme. Siroheme <=> 12,18-Didecarboxysiroheme + 2 CO2 (R12000, EC 4.1.1.111). Catalysed by siroheme decarboxylase: MKLM6_0753, MKLM6_0754, MKLM6_0755, MKLM6_0756.
  L-Arogenate <=> L-Phenylalanine. L-Arogenate <=> L-Phenylalanine + H2O + CO2 (R00691, EC 4.2.1.51). Catalysed by chorismate mutase / prephenate dehydratase: MKLM6_2129.
  L-Glutamate 5-semialdehyde <=> L-Glutamate. L-Glutamate 5-semialdehyde + NADP+ + H2O <=> L-Glutamate + NADPH + H+ (R13148, EC 1.2.1.88). Catalysed by RHH-type transcriptional regulator, proline utilization regulon repressor / proline dehydrogenase / delta 1-pyrroline-5-carboxylate dehydrogenase: MKLM6_1766.
  UDP-N-acetyl-alpha-D-glucosamine <=> UDP-N-acetyl-D-mannosamine (R00420, EC 5.1.3.14). Catalysed by UDP-N-acetylglucosamine 2-epimerase (non-hydrolysing): MKLM6_3041, MKLM6_3114.
  Hexadecanoic acid <=> Palmitoyl-CoA. ATP + Hexadecanoic acid + CoA <=> AMP + Palmitoyl-CoA + Diphosphate (R01280, EC 6.2.1.3). Catalysed by long-chain-fatty-acid---CoA ligase: MKLM6_1509.
  Ubiquinone + NADH + H+ => Ubiquinol + NAD+. Ubiquinone + NADH + H+ + 4 H+ <=> Ubiquinol + NAD+ + 4 H+ (R11945, EC 7.1.1.2). Catalysed by NADH-quinone oxidoreductase subunit L: MKLM6_2868; NADH-quinone oxidoreductase subunit M: MKLM6_0460, MKLM6_0463, MKLM6_0464.
  D-Ribose 5-phosphate <=> 5-Phospho-alpha-D-ribose 1-diphosphate. ATP + D-Ribose 5-phosphate <=> AMP + 5-Phospho-alpha-D-ribose 1-diphosphate (R01049, EC 2.7.6.1). Catalysed by ribose-phosphate pyrophosphokinase: MKLM6_3639.
  Thiosulfate <=> Sulfate. Thiosulfate + 5 H2O + 8 Ferricytochrome c <=> 2 Sulfate + 8 Ferrocytochrome c + 10 H+ (R10151). Catalysed by sulfur-oxidizing protein SoxY: MKLM6_2457, MKLM6_3233; sulfur-oxidizing protein SoxZ: MKLM6_2458.
  Hydrogen sulfide <=> Sulfur. Hydrogen sulfide + 2 Ferricytochrome c <=> Sulfur + 2 Ferrocytochrome c + 2 H+ (R09499, EC 1.8.2.3). Catalysed by sulfide dehydrogenase [flavocytochrome c] flavoprotein chain: MKLM6_3092; cytochrome subunit of sulfide dehydrogenase: MKLM6_3093.
  2-Oxoadipate <=> Glutaryl-CoA. 2-Oxoadipate + CoA + NAD+ <=> Glutaryl-CoA + CO2 + NADH + H+ (R01933, EC 1.2.1.-). Catalysed by dihydrolipoyl dehydrogenase: MKLM6_0165; 2-oxoglutarate dehydrogenase E2 component (dihydrolipoamide succinyltransferase): MKLM6_2472.
  Presqualene diphosphate <=> 4,4'-Diapophytoene. Presqualene diphosphate <=> 4,4'-Diapophytoene + Diphosphate (R09793, EC 2.5.1.96). Catalysed by 4,4'-diapophytoene synthase: MKLM6_1251.
  4,4'-Diapophytoene <=> 4,4'-Diaponeurosporene. 4,4'-Diapophytoene + 3 FAD <=> 4,4'-Diaponeurosporene + 3 FADH2 (R07653, EC 1.3.8.2). Catalysed by 4,4'-diapophytoene desaturase: MKLM6_3292.
  6-Deoxy-6-sulfo-D-fructose <=> 6-Deoxy-6-sulfo-D-fructose 1-phosphate. ATP + 6-Deoxy-6-sulfo-D-fructose <=> ADP + 6-Deoxy-6-sulfo-D-fructose 1-phosphate (R10970, EC 2.7.1.184). Catalysed by sulfofructose kinase: MKLM6_2106.
  Malonyl-[acyl-carrier protein] + Hexadecanoyl-[acp] <=> 3-Oxostearoyl-[acp]. Hexadecanoyl-[acp] + Malonyl-[acyl-carrier protein] <=> 3-Oxostearoyl-[acp] + Acyl-carrier protein + CO2 (R07762, EC 2.3.1.179, 2.3.1.41). Catalysed by 3-oxoacyl-[acyl-carrier-protein] synthase I: MKLM6_1059, MKLM6_2644; 3-oxoacyl-[acyl-carrier-protein] synthase II: MKLM6_1062, MKLM6_1235.
  3-Oxostearoyl-[acp] <=> (3R)-3-Hydroxyoctadecanoyl-[acyl-carrier protein]. 3-Oxostearoyl-[acp] + NADPH + H+ <=> (3R)-3-Hydroxyoctadecanoyl-[acyl-carrier protein] + NADP+ (R07763, EC 1.1.1.100). Catalysed by 3-oxoacyl-[acyl-carrier protein] reductase: MKLM6_1061, MKLM6_1342.
  (3R)-3-Hydroxyoctadecanoyl-[acyl-carrier protein] <=> (2E)-Octadecenoyl-[acp]. (3R)-3-Hydroxyoctadecanoyl-[acyl-carrier protein] <=> (2E)-Octadecenoyl-[acp] + H2O (R07764, EC 2.3.1.-, 4.2.1.-). Catalysed by 3-hydroxyacyl-[acyl-carrier-protein] dehydratase: MKLM6_3089.
  Retinol <=> Retinal. Retinol + NAD+ <=> Retinal + NADH + H+ (R02124, EC 1.1.1.1). Catalysed by alcohol dehydrogenase, propanol-preferring: MKLM6_0241.
  CoA <=> Acyl-carrier protein. CoA + Apo-[acyl-carrier protein] <=> Adenosine 3',5'-bisphosphate + Acyl-carrier protein (R01625, EC 2.7.8.-). Catalysed by 4'-phosphopantetheinyl transferase: MKLM6_2414, MKLM6_3332.
  Pantetheine 4'-phosphate <=> Dephospho-CoA. Dephospho-CoA + H2O <=> Pantetheine 4'-phosphate + AMP (R03036, EC 3.6.1.9). Catalysed by nucleoside triphosphate diphosphatase: MKLM6_3802.
  Crotonoyl-CoA <=> Butanoyl-CoA. Butanoyl-CoA + NAD+ <=> Crotonoyl-CoA + NADH + H+ (R01171, EC 1.3.1.44). Catalysed by enoyl-[acyl-carrier protein] reductase / trans-2-enoyl-CoA reductase (NAD+): MKLM6_0304.
  Propanoyl-CoA <=> Propanoyl phosphate. Propanoyl-CoA + Orthophosphate <=> Propanoyl phosphate + CoA (R00921, EC 2.3.1.8). Catalysed by phosphate acetyltransferase: MKLM6_1134.
  L-Glutamate <=> L-Glutamine. L-Glutamine + H2O <=> L-Glutamate + Ammonia (R00256, EC 6.3.5.5). Catalysed by carbamoyl-phosphate synthase large subunit: MKLM6_1019; carbamoyl-phosphate synthase small subunit: MKLM6_1018.
  L-Glutamate <=> D-Glutamate (R00260, EC 5.1.1.3). Catalysed by glutamate racemase: MKLM6_0159.
  2-Oxoglutarate <=> L-Glutamate. 2 L-Glutamate + NADP+ <=> L-Glutamine + 2-Oxoglutarate + NADPH + H+ (R00114, EC 1.4.1.13). Catalysed by glutamate synthase (NADPH) large chain: MKLM6_2611.
  L-Glutamate <=> (S)-1-Pyrroline-5-carboxylate. (S)-1-Pyrroline-5-carboxylate + NAD+ + 2 H2O <=> L-Glutamate + NADH + H+ (R00707, EC 1.2.1.88). Catalysed by RHH-type transcriptional regulator, proline utilization regulon repressor / proline dehydrogenase / delta 1-pyrroline-5-carboxylate dehydrogenase: MKLM6_1766.
  2-Oxoglutarate <=> L-Glutamate. L-Glutamate + NAD+ + H2O <=> 2-Oxoglutarate + Ammonia + NADH + H+ (R00243, EC 1.4.1.2). Catalysed by glutamate dehydrogenase: MKLM6_3167.
  (4R)-4-Hydroxy-2-oxoglutarate <=> L-erythro-4-Hydroxyglutamate. L-erythro-4-Hydroxyglutamate + 2-Oxoglutarate <=> (4R)-4-Hydroxy-2-oxoglutarate + L-Glutamate (R05052, EC 2.6.1.1). Catalysed by aspartate aminotransferase: MKLM6_2284.
  L-erythro-4-Hydroxyglutamate <=> L-1-Pyrroline-3-hydroxy-5-carboxylate. L-1-Pyrroline-3-hydroxy-5-carboxylate + NAD+ + 2 H2O <=> L-erythro-4-Hydroxyglutamate + NADH + H+ (R04444, EC 1.2.1.88). Catalysed by RHH-type transcriptional regulator, proline utilization regulon repressor / proline dehydrogenase / delta 1-pyrroline-5-carboxylate dehydrogenase: MKLM6_1766.
  L-erythro-4-Hydroxyglutamate <=> L-1-Pyrroline-3-hydroxy-5-carboxylate. L-1-Pyrroline-3-hydroxy-5-carboxylate + NADP+ + 2 H2O <=> L-erythro-4-Hydroxyglutamate + NADPH + H+ (R04445, EC 1.2.1.88). Catalysed by RHH-type transcriptional regulator, proline utilization regulon repressor / proline dehydrogenase / delta 1-pyrroline-5-carboxylate dehydrogenase: MKLM6_1766.
  L-erythro-4-Hydroxyglutamate <=> L-4-Hydroxyglutamate semialdehyde. L-erythro-4-Hydroxyglutamate + NADH + H+ <=> L-4-Hydroxyglutamate semialdehyde + NAD+ + H2O (R05051, EC 1.2.1.88). Catalysed by RHH-type transcriptional regulator, proline utilization regulon repressor / proline dehydrogenase / delta 1-pyrroline-5-carboxylate dehydrogenase: MKLM6_1766.
  (4R)-4-Hydroxy-2-oxoglutarate <=> L-erythro-4-Hydroxyglutamate. D-Aspartate + (4R)-4-Hydroxy-2-oxoglutarate <=> Oxaloacetate + L-erythro-4-Hydroxyglutamate (R05053, EC 2.6.1.21). Catalysed by D-alanine transaminase: MKLM6_3068.
  Glyoxylate <=> Glycolate. Glycolate + Acceptor <=> Glyoxylate + Reduced acceptor (R00476, EC 1.1.99.14). Catalysed by glycolate dehydrogenase FAD-linked subunit: MKLM6_2787; glycolate dehydrogenase FAD-binding subunit: MKLM6_2788; glycolate dehydrogenase iron-sulfur subunit: MKLM6_0985, MKLM6_2789.
  L-Serine + Glyoxylate <=> Glycine + Hydroxypyruvate. L-Serine + Pyruvate <=> Hydroxypyruvate + L-Alanine (R00585, EC 2.6.1.51). Catalysed by alanine-glyoxylate transaminase / serine-glyoxylate transaminase / serine-pyruvate transaminase: MKLM6_1746.
  Hydroxypyruvate <=> 2-Hydroxy-3-oxopropanoate (R01394, EC 5.3.1.22). Catalysed by hydroxypyruvate isomerase: MKLM6_2972.
  Glycine <=> L-Threonine. L-Threonine <=> Glycine + Acetaldehyde (R00751, EC 4.1.2.48). Catalysed by threonine aldolase: MKLM6_0459.
  alpha-Aminopropiononitrile <=> Alanine. alpha-Aminopropiononitrile + 2 H2O <=> Alanine + Ammonia (R03542, EC 3.5.5.1). Catalysed by nitrilase: MKLM6_1281.
  gamma-Amino-gamma-cyanobutanoate <=> Glutamate. gamma-Amino-gamma-cyanobutanoate + 2 H2O <=> Glutamate + Ammonia (R01887, EC 3.5.5.1). Catalysed by nitrilase: MKLM6_1281.
  Acetate <=> Acetyl adenylate. ATP + Acetate <=> Diphosphate + Acetyl adenylate (R00316, EC 6.2.1.1). Catalysed by acetyl-CoA synthetase: MKLM6_2189.
  Acetyl adenylate <=> Acetyl-CoA. Acetyl adenylate + CoA <=> AMP + Acetyl-CoA (R00236, EC 6.2.1.1). Catalysed by acetyl-CoA synthetase: MKLM6_2189.
  Acetyl phosphate <=> Acetate. Acetyl phosphate + H2O <=> Acetate + Orthophosphate (R00317, EC 3.6.1.7). Catalysed by acylphosphatase: MKLM6_3852.
  L-Cysteate <=> 3-Sulfopyruvate. L-Cysteate + 2-Oxoglutarate <=> 3-Sulfopyruvate + L-Glutamate (R02433, EC 2.6.1.1). Catalysed by aspartate aminotransferase: MKLM6_2284.
  Pyruvate <=> D-Alanine. D-Alanine + 2-Oxoglutarate <=> Pyruvate + D-Glutamate (R01148, EC 2.6.1.21). Catalysed by D-alanine transaminase: MKLM6_3068.
  D-Alanine <=> D-Alanyl-D-alanine. ATP + 2 D-Alanine <=> ADP + Orthophosphate + D-Alanyl-D-alanine (R01150, EC 6.3.2.4). Catalysed by D-alanine-D-alanine ligase: MKLM6_4032.
  Pyruvate <=> D-Alanine. D-Amino acid + Pyruvate <=> 2-Oxo acid + D-Alanine (R01344, EC 2.6.1.21). Catalysed by D-alanine transaminase: MKLM6_3068.
  Pyruvate <=> Mercaptopyruvate. Mercaptopyruvate + Thioredoxin <=> Hydrogen sulfide + Pyruvate + Thioredoxin disulfide (R03105, EC 2.8.1.2). Catalysed by thiosulfate/3-mercaptopyruvate sulfurtransferase: MKLM6_2716.
  3-Sulfinylpyruvate <=> 3-Sulfino-L-alanine. 3-Sulfino-L-alanine + 2-Oxoglutarate <=> 3-Sulfinylpyruvate + L-Glutamate (R02619, EC 2.6.1.1). Catalysed by aspartate aminotransferase: MKLM6_2284.
  L-Cysteine + [Enzyme]-cysteine <=> [Enzyme]-S-sulfanylcysteine. [Enzyme]-cysteine + L-Cysteine <=> [Enzyme]-S-sulfanylcysteine + L-Alanine (R07460, EC 2.8.1.7). Catalysed by cysteine desulfurase: MKLM6_3238, MKLM6_3507.
  Mercaptopyruvate <=> L-Cysteine. L-Cysteine + 2-Oxoglutarate <=> Mercaptopyruvate + Glutamate (R00896, EC 2.6.1.1). Catalysed by aspartate aminotransferase: MKLM6_2284.
  Oxaloacetate <=> Phosphoenolpyruvate. Diphosphate + Oxaloacetate <=> Orthophosphate + Phosphoenolpyruvate + CO2 (R00346, EC 4.1.1.38). Catalysed by phosphoenolpyruvate carboxykinase (diphosphate): MKLM6_3661.
  Phosphoenolpyruvate <=> Pyruvate. Nucleoside triphosphate + Pyruvate <=> NDP + Phosphoenolpyruvate (R02320, EC 2.7.1.40). Catalysed by pyruvate kinase: MKLM6_1362.
  Oxaloacetate <=> L-Aspartate. L-Aspartate + H2O + Oxygen <=> Oxaloacetate + Ammonia + Hydrogen peroxide (R00357, EC 1.4.3.16). Catalysed by L-aspartate oxidase: MKLM6_2096.
  Oxaloacetate <=> Pyruvate. Oxaloacetate + 2 Sodium cation <=> Pyruvate + CO2 + 2 Sodium cation (R12212, EC 7.2.4.2). Catalysed by oxaloacetate decarboxylase (Na+ extruding) subunit alpha: MKLM6_1811; oxaloacetate decarboxylase (Na+ extruding) subunit gamma: MKLM6_1810; carboxybiotin decarboxylase: MKLM6_1812.
  2-Oxoglutarate <=> Succinyl-CoA. 2-Oxoglutarate + CoA + NAD+ <=> Succinyl-CoA + CO2 + NADH + H+ (R08549, EC 1.2.1.105). Catalysed by 2-oxoglutarate dehydrogenase E1 component: MKLM6_2471; dihydrolipoyl dehydrogenase: MKLM6_0165; 2-oxoglutarate dehydrogenase E2 component (dihydrolipoamide succinyltransferase): MKLM6_2472.
  5'-Methylthioadenosine <=> 5'-S-Methyl-5'-thioinosine. 5'-Methylthioadenosine + H2O <=> 5'-S-Methyl-5'-thioinosine + Ammonia (R09660, EC 3.5.4.31). Catalysed by 5-methylthioadenosine/S-adenosylhomocysteine deaminase: MKLM6_2748.
  5'-S-Methyl-5'-thioinosine <=> S-Methyl-5-thio-D-ribose 1-phosphate. 5'-S-Methyl-5'-thioinosine + Orthophosphate <=> Hypoxanthine + S-Methyl-5-thio-D-ribose 1-phosphate (R09668, EC 2.4.2.44). Catalysed by 5'-methylthioinosine phosphorylase: MKLM6_2455.
  Phenylpyruvate <=> 2-Hydroxy-3-phenylpropenoate (R01378, EC 5.3.2.1). Catalysed by phenylpyruvate tautomerase: MKLM6_0534.
  D-Phenylalanine <=> Phenylpyruvate. D-Phenylalanine + 2-Oxoglutarate <=> Phenylpyruvate + D-Glutamate (R01582, EC 2.6.1.21). Catalysed by D-alanine transaminase: MKLM6_3068.
  L-Phenylalanine <=> 2-Phenylacetamide. L-Phenylalanine + Oxygen <=> 2-Phenylacetamide + CO2 (R00698, EC 1.11.1.21). Catalysed by catalase-peroxidase: MKLM6_2586.
  3-(4-Hydroxyphenyl)pyruvate <=> 2-Hydroxy-3-(4-hydroxyphenyl)propenoate (R03342, EC 5.3.2.1). Catalysed by phenylpyruvate tautomerase: MKLM6_0534.
  Mandelonitrile <=> Prunasin. Prunasin + H2O <=> Mandelonitrile + D-Glucose (R02558, EC 3.2.1.21). Catalysed by beta-glucosidase: MKLM6_2249.
  Prunasin <=> Amygdalin. Prunasin + D-Glucose <=> Amygdalin + H2O (R02985, EC 3.2.1.21). Catalysed by beta-glucosidase: MKLM6_2249.
  Quercetin <=> Isoquercitrin. Isoquercitrin + H2O <=> Quercetin + beta-D-Glucose (R13065, EC 3.2.1.21). Catalysed by beta-glucosidase: MKLM6_2249.
  4-Coumaryl alcohol <=> p-Hydroxyphenyl lignin (R04007, EC 1.11.1.21). Catalysed by catalase-peroxidase: MKLM6_2586.
  Coniferyl alcohol <=> Guaiacyl lignin (R02596, EC 1.11.1.21). Catalysed by catalase-peroxidase: MKLM6_2586.
  Sinapyl alcohol <=> Syringyl lignin (R03919, EC 1.11.1.21). Catalysed by catalase-peroxidase: MKLM6_2586.
  Itaconate <=> Itaconyl-CoA. ATP + Itaconate + CoA <=> ADP + Orthophosphate + Itaconyl-CoA (R02404, EC 6.2.1.5). Catalysed by succinyl-CoA synthetase alpha subunit: MKLM6_3657; succinyl-CoA synthetase beta subunit: MKLM6_3656.
  D-Fructose 6-phosphate <=> D-Fructose 1,6-bisphosphate. Diphosphate + D-Fructose 6-phosphate <=> Orthophosphate + D-Fructose 1,6-bisphosphate (R00764, EC 2.7.1.90). Catalysed by diphosphate-dependent phosphofructokinase: MKLM6_0716.
  GTP <=> GMP. GTP + H2O <=> GMP + Diphosphate (R00426, EC 3.6.1.9). Catalysed by nucleoside triphosphate diphosphatase: MKLM6_3802.
  GTP <=> Guanosine 3'-diphosphate 5'-triphosphate. ATP + GTP <=> AMP + Guanosine 3'-diphosphate 5'-triphosphate (R00429, EC 2.7.6.5). Catalysed by GTP pyrophosphokinase: MKLM6_2872; GTP diphosphokinase / guanosine-3',5'-bis(diphosphate) 3'-diphosphatase: MKLM6_1728.
  Guanosine 3'-diphosphate 5'-triphosphate <=> Guanosine 3',5'-bis(diphosphate). Guanosine 3'-diphosphate 5'-triphosphate + H2O <=> Guanosine 3',5'-bis(diphosphate) + Orthophosphate (R03409, EC 3.6.1.11, 3.6.1.40). Catalysed by exopolyphosphatase / guanosine-5'-triphosphate,3'-diphosphate pyrophosphatase: MKLM6_2200.
  Guanosine 3',5'-bis(diphosphate) <=> GDP. Guanosine 3',5'-bis(diphosphate) + H2O <=> GDP + Diphosphate (R00336, EC 3.1.7.2). Catalysed by GTP diphosphokinase / guanosine-3',5'-bis(diphosphate) 3'-diphosphatase: MKLM6_1728.
  GDP <=> GTP. GTP + Pyruvate <=> GDP + Phosphoenolpyruvate (R00430, EC 2.7.1.40). Catalysed by pyruvate kinase: MKLM6_1362.
  GTP <=> 3',5'-Cyclic GMP. GTP <=> 3',5'-Cyclic GMP + Diphosphate (R00434, EC 4.6.1.1). Catalysed by adenylate cyclase: MKLM6_2854; adenylate cyclase, class 1: MKLM6_2369.
  Guanine <=> GMP. GMP + Diphosphate <=> Guanine + 5-Phospho-alpha-D-ribose 1-diphosphate (R01229, EC 2.4.2.8). Catalysed by hypoxanthine phosphoribosyltransferase: MKLM6_2454.
  Xanthine <=> Xanthosine 5'-phosphate. Xanthosine 5'-phosphate + Diphosphate <=> Xanthine + 5-Phospho-alpha-D-ribose 1-diphosphate (R02142, EC 2.4.2.8). Catalysed by hypoxanthine phosphoribosyltransferase: MKLM6_2454.
  Xanthosine 5'-phosphate <=> Xanthosine. Xanthosine 5'-phosphate + H2O <=> Xanthosine + Orthophosphate (R02719, EC 3.1.3.5). Catalysed by 5'-nucleotidase: MKLM6_3445, MKLM6_3468; 5'/3'-nucleotidase: MKLM6_3569.
  Xanthosine <=> Xanthine. Xanthosine + Orthophosphate <=> Xanthine + alpha-D-Ribose 1-phosphate (R02297, EC 2.4.2.1). Catalysed by purine/pyrimidine-nucleoside phosphorylase: MKLM6_2346.
  dGTP <=> dGMP. dGTP + H2O <=> dGMP + Diphosphate (R01855, EC 3.6.1.-). Catalysed by XTP/dITP diphosphohydrolase: MKLM6_0468.
  Deoxyguanosine <=> dGMP. dGMP + H2O <=> Deoxyguanosine + Orthophosphate (R01968, EC 3.1.3.5). Catalysed by 5'-nucleotidase: MKLM6_3445, MKLM6_3468; 5'/3'-nucleotidase: MKLM6_3569.
  Dihydrofolate <=> Folate. Dihydrofolate + NAD+ <=> Folate + NADH + H+ (R02235, EC 1.5.1.3). Catalysed by dihydrofolate reductase: MKLM6_4240.
  Folate <=> Tetrahydrofolate. Tetrahydrofolate + 2 NAD+ <=> Folate + 2 NADH + 2 H+ (R00937, EC 1.5.1.3). Catalysed by dihydrofolate reductase: MKLM6_4240.
  Folinic acid <=> 5,10-Methenyltetrahydrofolate. ATP + Folinic acid + H+ <=> ADP + Orthophosphate + 5,10-Methenyltetrahydrofolate (R02301, EC 6.3.3.2). Catalysed by 5-formyltetrahydrofolate cyclo-ligase: MKLM6_2730.
  Tetrahydrofolate <=> 10-Formyltetrahydrofolate. L-Methionyl-tRNA + 10-Formyltetrahydrofolate <=> Tetrahydrofolate + N-Formylmethionyl-tRNA (R03940, EC 2.1.2.9). Catalysed by methionyl-tRNA formyltransferase: MKLM6_3325.
  Folate <=> Tetrahydrofolate. Tetrahydrofolate + 2 NADP+ <=> Folate + 2 NADPH + 2 H+ (R00940, EC 1.5.1.3). Catalysed by dihydrofolate reductase: MKLM6_4240.
  Dihydrofolate <=> Folate. Dihydrofolate + NADP+ <=> Folate + NADPH + H+ (R02236, EC 1.5.1.3). Catalysed by dihydrofolate reductase: MKLM6_4240.
  Methanethiol <=> Hydrogen sulfide. Methanethiol + Oxygen + H2O <=> Hydrogen sulfide + Formaldehyde + Hydrogen peroxide (R01851, EC 1.8.3.4). Catalysed by methanethiol oxidase: MKLM6_3707.
  Thiosulfate <=> Sulfite. Thiosulfate + Cyanide ion <=> Sulfite + Thiocyanate (R01931, EC 2.8.1.1). Catalysed by thiosulfate/3-mercaptopyruvate sulfurtransferase: MKLM6_2716; thiosulfate sulfurtransferase: MKLM6_2930.
  P1,P4-Bis(5'-adenosyl)tetraphosphate <=> ADP. P1,P4-Bis(5'-adenosyl)tetraphosphate + H2O <=> 2 ADP (R00125, EC 3.6.1.41). Catalysed by bis(5'-nucleosyl)-tetraphosphatase (symmetrical): MKLM6_1852, MKLM6_3936.
  AMP <=> Adenosine. ATP + Adenosine <=> ADP + AMP (R00185, EC 2.7.1.20). Catalysed by adenosine kinase: MKLM6_3803.
  Adenosine <=> Adenine. Adenosine + Orthophosphate <=> Adenine + alpha-D-Ribose 1-phosphate (R01561, EC 2.4.2.1). Catalysed by purine-nucleoside/S-methyl-5'-thioadenosine phosphorylase / adenosine deaminase: MKLM6_4198; purine/pyrimidine-nucleoside phosphorylase: MKLM6_2346.
  AMP <=> Adenine. AMP + Diphosphate <=> Adenine + 5-Phospho-alpha-D-ribose 1-diphosphate (R00190, EC 2.4.2.7). Catalysed by adenine phosphoribosyltransferase: MKLM6_1255.
  ATP <=> AMP. ATP + H2O <=> AMP + Diphosphate (R00087, EC 3.6.1.9). Catalysed by nucleoside triphosphate diphosphatase: MKLM6_3802.
  ATP <=> 3',5'-Cyclic AMP. ATP <=> 3',5'-Cyclic AMP + Diphosphate (R00089, EC 4.6.1.1). Catalysed by adenylate cyclase: MKLM6_2854; adenylate cyclase, class 1: MKLM6_2369.
  3',5'-Cyclic AMP <=> AMP. 3',5'-Cyclic AMP + H2O <=> AMP (R00191, EC 3.1.4.53). Catalysed by 3',5'-cyclic-AMP phosphodiesterase: MKLM6_2688.
  dATP <=> dADP. dATP + Pyruvate <=> dADP + Phosphoenolpyruvate (R01138, EC 2.7.1.40). Catalysed by pyruvate kinase: MKLM6_1362.
  dADP <=> dAMP. ATP + dAMP <=> ADP + dADP (R01547, EC 2.7.4.3). Catalysed by adenylate kinase: MKLM6_0745.
  dAMP <=> Deoxyadenosine. dAMP + H2O <=> Deoxyadenosine + Orthophosphate (R02088, EC 3.1.3.5). Catalysed by 5'-nucleotidase: MKLM6_3445, MKLM6_3468; 5'/3'-nucleotidase: MKLM6_3569.
  Cob(I)yrinate a,c diamide <=> Adenosyl cobyrinate a,c diamide. Cob(I)yrinate a,c diamide + ATP <=> Adenosyl cobyrinate a,c diamide + Triphosphate (R05220, EC 2.5.1.17). Catalysed by cob(I)alamin adenosyltransferase: MKLM6_3280.
  1-(5'-Phosphoribosyl)-5-amino-4-imidazolecarboxamide <=> 5-Amino-4-imidazolecarboxyamide. 1-(5'-Phosphoribosyl)-5-amino-4-imidazolecarboxamide + Diphosphate <=> 5-Amino-4-imidazolecarboxyamide + 5-Phospho-alpha-D-ribose 1-diphosphate (R04378, EC 2.4.2.7). Catalysed by adenine phosphoribosyltransferase: MKLM6_1255.
  IMP <=> Hypoxanthine. IMP + Diphosphate <=> Hypoxanthine + 5-Phospho-alpha-D-ribose 1-diphosphate (R01132, EC 2.4.2.8). Catalysed by hypoxanthine phosphoribosyltransferase: MKLM6_2454.
  Dimethylallyl diphosphate <=> tRNA containing 6-isopentenyladenosine. Dimethylallyl diphosphate + tRNA adenine <=> Diphosphate + tRNA containing 6-isopentenyladenosine (R01122, EC 2.5.1.75). Catalysed by tRNA dimethylallyltransferase: MKLM6_2731.
  3-Methyl-2-oxobutanoic acid <=> [Dihydrolipoyllysine-residue (2-methylpropanoyl)transferase] S-(2-methylpropanoyl)dihydrolipoyllysine. 3-Methyl-2-oxobutanoic acid + Enzyme N6-(lipoyl)lysine <=> [Dihydrolipoyllysine-residue (2-methylpropanoyl)transferase] S-(2-methylpropanoyl)dihydrolipoyllysine + CO2 (R01701, EC 1.2.4.4). Catalysed by 2-oxoisovalerate dehydrogenase E1 component: MKLM6_3832.
  2-Oxobutanoate <=> 2-(alpha-Hydroxypropyl)thiamine diphosphate. 2-Oxobutanoate + Thiamin diphosphate <=> 2-(alpha-Hydroxypropyl)thiamine diphosphate + CO2 (R10996, EC 1.2.4.4). Catalysed by 2-oxoisovalerate dehydrogenase E1 component: MKLM6_3832.
  2-(alpha-Hydroxypropyl)thiamine diphosphate <=> Enzyme N6-(S-propyldihydrolipoyl)lysine. 2-(alpha-Hydroxypropyl)thiamine diphosphate + Enzyme N6-(lipoyl)lysine <=> Enzyme N6-(S-propyldihydrolipoyl)lysine + Thiamin diphosphate (R10997, EC 1.2.4.4). Catalysed by 2-oxoisovalerate dehydrogenase E1 component: MKLM6_3832.
  (S)-3-Methyl-2-oxopentanoic acid <=> [Dihydrolipoyllysine-residue (2-methylpropanoyl)transferase] S-(2-methylbutanoyl)dihydrolipoyllysine. (S)-3-Methyl-2-oxopentanoic acid + Enzyme N6-(lipoyl)lysine <=> [Dihydrolipoyllysine-residue (2-methylpropanoyl)transferase] S-(2-methylbutanoyl)dihydrolipoyllysine + CO2 (R04225, EC 1.2.4.4). Catalysed by 2-oxoisovalerate dehydrogenase E1 component: MKLM6_3832.
  D-Fructose <=> D-Fructose 6-phosphate. ATP + D-Fructose <=> ADP + D-Fructose 6-phosphate (R00760, EC 2.7.1.4). Catalysed by fructokinase: MKLM6_3057.
  D-Fructose 1-phosphate <=> Glycerone phosphate. D-Fructose 1-phosphate <=> Glycerone phosphate + D-Glyceraldehyde (R02568, EC 4.1.2.13). Catalysed by fructose-bisphosphate aldolase, class II: MKLM6_0541, MKLM6_3555.
  beta-D-Glucose <=> beta-D-Glucose 6-phosphate. ATP + beta-D-Glucose <=> ADP + beta-D-Glucose 6-phosphate (R01600, EC 2.7.1.2). Catalysed by glucokinase: MKLM6_3713.
  beta-D-Glucose <=> beta-D-Glucose 6-phosphate. Polyphosphate + beta-D-Glucose <=> Polyphosphate + beta-D-Glucose 6-phosphate (R02187, EC 2.7.1.63). Catalysed by polyphosphate glucokinase: MKLM6_4278.
  CTP <=> CMP. CTP + H2O <=> CMP + Diphosphate (R00515, EC 3.6.1.9, 3.6.1.-). Catalysed by nucleoside triphosphate diphosphatase: MKLM6_3802; nucleoside triphosphate pyrophosphatase: MKLM6_0451.
  CMP <=> Cytidine. CMP + H2O <=> Cytidine + Orthophosphate (R00511, EC 3.1.3.5). Catalysed by 5'-nucleotidase: MKLM6_3445, MKLM6_3468; 5'/3'-nucleotidase: MKLM6_3569.
  Uracil <=> Cytosine. Cytosine + H2O <=> Uracil + Ammonia (R00974, EC 3.5.4.1). Catalysed by cytosine/creatinine deaminase: MKLM6_0135.
  Cytidine <=> Cytosine. Cytidine + Orthophosphate <=> Cytosine + alpha-D-Ribose 1-phosphate (R02296, EC 2.4.2.2). Catalysed by purine/pyrimidine-nucleoside phosphorylase: MKLM6_2346.
  CDP <=> CMP. ATP + CMP <=> ADP + CDP (R00512, EC 2.7.4.25). Catalysed by CMP/dCMP kinase: MKLM6_2134.
  dCTP <=> dUTP. dCTP + H2O <=> dUTP + Ammonia (R02325, EC 3.5.4.13). Catalysed by dCTP deaminase: MKLM6_3711.
  dUDP <=> dUMP. ATP + dUMP <=> ADP + dUDP (R02098, EC 2.7.4.9). Catalysed by dTMP kinase: MKLM6_1238.
  Glutaconyl-1-CoA <=> Crotonoyl-CoA. Glutaconyl-1-CoA <=> Crotonoyl-CoA + CO2 (R03028, EC 1.3.8.6, 7.2.4.5). Catalysed by carboxybiotin decarboxylase: MKLM6_1812.
  D-Lysine <=> 6-Amino-2-oxohexanoate. D-Lysine + 2-Oxo acid <=> 6-Amino-2-oxohexanoate + D-Amino acid (R02851, EC 2.6.1.21). Catalysed by D-alanine transaminase: MKLM6_3068.
  L-Serine <=> Dehydroalanine. L-Serine <=> Dehydroalanine + H2O (R00590, EC 4.3.1.17). Catalysed by L-serine dehydratase: MKLM6_4277.
  L-Serine <=> 5,10-Methylenetetrahydromethanopterin. L-Serine + 5,6,7,8-Tetrahydromethanopterin <=> 5,10-Methylenetetrahydromethanopterin + Glycine + H2O (R09099, EC 2.1.2.1). Catalysed by glycine hydroxymethyltransferase: MKLM6_1848.
  N-Acetyl-D-glucosamine <=> N-Acetyl-alpha-D-glucosamine 1-phosphate. N-Acetyl-D-glucosamine + ATP <=> N-Acetyl-alpha-D-glucosamine 1-phosphate + ADP (R08968, EC 2.7.1.162, 2.7.1.-). Catalysed by N-acetylmuramate 1-kinase: MKLM6_1429.
  Chitobiose <=> N-Acetyl-D-glucosamine. Chitobiose + H2O <=> 2 N-Acetyl-D-glucosamine (R00022, EC 3.2.1.52). Catalysed by beta-N-acetylhexosaminidase: MKLM6_2453.
  Uroporphyrinogen I <=> Coproporphyrinogen I. Uroporphyrinogen I <=> Coproporphyrinogen I + 4 CO2 (R04972, EC 4.1.1.37). Catalysed by uroporphyrinogen decarboxylase: MKLM6_0228.
  Heme <=> Heme O. Heme + H2O + trans,trans-Farnesyl diphosphate <=> Heme O + Diphosphate (R07411, EC 2.5.1.141). Catalysed by heme o synthase: MKLM6_0298.
  Heme O <=> Heme A. Heme O + H2O + 2 Acceptor <=> Heme A + 2 Reduced acceptor (R07412, EC 1.17.99.9). Catalysed by heme a synthase: MKLM6_2087.
  Hydroxyproline <=> L-1-Pyrroline-3-hydroxy-5-carboxylate. Hydroxyproline + NAD+ <=> L-1-Pyrroline-3-hydroxy-5-carboxylate + NADH + H+ (R03291, EC 1.5.1.2). Catalysed by pyrroline-5-carboxylate reductase: MKLM6_0641.
  Hydroxyproline <=> L-1-Pyrroline-3-hydroxy-5-carboxylate. Hydroxyproline + NADP+ <=> L-1-Pyrroline-3-hydroxy-5-carboxylate + NADPH + H+ (R03293, EC 1.5.1.2). Catalysed by pyrroline-5-carboxylate reductase: MKLM6_0641.
  alpha-D-Ribose 1-phosphate <=> D-Ribose 5-phosphate (R01057, EC 5.4.2.2). Catalysed by phosphoglucomutase: MKLM6_4213; phosphomannomutase / phosphoglucomutase: MKLM6_0637.
  UMP <=> UTP. UTP + H2O <=> UMP + Diphosphate (R00662, EC 3.6.1.9, 3.6.1.-). Catalysed by nucleoside triphosphate diphosphatase: MKLM6_3802; nucleoside triphosphate pyrophosphatase: MKLM6_0451; UTP pyrophosphatase: MKLM6_1499.
  UMP <=> Uridine. UMP + H2O <=> Uridine + Orthophosphate (R00963, EC 3.1.3.5). Catalysed by 5'-nucleotidase: MKLM6_3445, MKLM6_3468; 5'/3'-nucleotidase: MKLM6_3569.
  UMP <=> Uracil. UMP + Diphosphate <=> Uracil + 5-Phospho-alpha-D-ribose 1-diphosphate (R00966, EC 2.4.2.9). Catalysed by pyrimidine operon attenuation protein / uracil phosphoribosyltransferase: MKLM6_0422.
  Thiamin diphosphate <=> Thiamin triphosphate. Thiamin diphosphate + ADP <=> Thiamin triphosphate + AMP (R11319, EC 2.7.4.3). Catalysed by adenylate kinase: MKLM6_0745.
  1-Phosphatidyl-D-myo-inositol <=> Inositol 1-phosphate. 1-Phosphatidyl-D-myo-inositol + H2O <=> Inositol 1-phosphate + 1,2-Diacyl-sn-glycerol (R03332, EC 4.6.1.13). Catalysed by 1-phosphatidylinositol phosphodiesterase: MKLM6_0167, MKLM6_0502.
  Inositol 1-phosphate <=> myo-Inositol. Inositol 1-phosphate + H2O <=> myo-Inositol + Orthophosphate (R01185, EC 3.1.3.25). Catalysed by myo-inositol-1(or 4)-monophosphatase: MKLM6_0311, MKLM6_2949, MKLM6_3242.
  Menaquinone <=> Menaquinol. Menaquinone + H+ + NADH <=> Menaquinol + NAD+ (R02964, EC 1.6.5.2). Catalysed by NAD(P)H dehydrogenase (quinone): MKLM6_0097.
  2-Polyprenyl-6-methoxyphenol <=> 2-Polyprenyl-6-methoxy-1,4-benzoquinone. 2-Polyprenyl-6-methoxyphenol + Oxygen <=> 2-Polyprenyl-6-methoxy-1,4-benzoquinone + H2O (R08773, EC 1.14.13.-). Catalysed by 2-octaprenyl-6-methoxyphenol hydroxylase: MKLM6_0875.
  2-Polyprenyl-6-methoxy-1,4-benzoquinone <=> 2-Polyprenyl-3-methyl-6-methoxy-1,4-benzoquinone. 2-Polyprenyl-6-methoxy-1,4-benzoquinone + S-Adenosyl-L-methionine <=> 2-Polyprenyl-3-methyl-6-methoxy-1,4-benzoquinone + S-Adenosyl-L-homocysteine (R08774). Catalysed by demethylmenaquinone methyltransferase / 2-methoxy-6-polyprenyl-1,4-benzoquinol methylase: MKLM6_0704.
  2-Polyprenyl-3-methyl-6-methoxy-1,4-benzoquinone <=> 2-Polyprenyl-3-methyl-5-hydroxy-6-methoxy-1,4-benzoquinone. 2-Polyprenyl-3-methyl-6-methoxy-1,4-benzoquinone + Reduced acceptor + Oxygen <=> 2-Polyprenyl-3-methyl-5-hydroxy-6-methoxy-1,4-benzoquinone + Acceptor + H2O (R08775, EC 1.14.13.-). Catalysed by 3-demethoxyubiquinol 3-hydroxylase: MKLM6_2610.
  Links Ubiquinol and Ubiquinone. 2 Ubiquinol + Oxygen + 4 H+ <=> 2 Ubiquinone + 2 H2O + 4 H+ (R11325, EC 7.1.1.7). Catalysed by cytochrome bd ubiquinol oxidase subunit I: MKLM6_0618, MKLM6_3746; cytochrome bd ubiquinol oxidase subunit II: MKLM6_0619, MKLM6_3744.
  Carboxynorspermidine <=> Norspermidine. Carboxynorspermidine <=> Norspermidine + CO2 (R09082, EC 4.1.1.96). Catalysed by carboxynorspermidine decarboxylase: MKLM6_2729.
  meso-2,6-Diaminoheptanedioate <=> UDP-N-acetylmuramoyl-L-alanyl-gamma-D-glutamyl-meso-2,6-diaminopimelate. ATP + UDP-N-acetylmuramoyl-L-alanyl-D-glutamate + meso-2,6-Diaminoheptanedioate <=> ADP + Orthophosphate + UDP-N-acetylmuramoyl-L-alanyl-gamma-D-glutamyl-meso-2,6-diaminopimelate (R02788, EC 6.3.2.13). Catalysed by UDP-N-acetylmuramoyl-L-alanyl-D-glutamate--2,6-diaminopimelate ligase: MKLM6_4024.
  UDP-N-acetylmuramoyl-L-alanyl-gamma-D-glutamyl-meso-2,6-diaminopimelate <=> UDP-N-acetylmuramoyl-L-alanyl-D-glutamyl-6-carboxy-L-lysyl-D-alanyl-D-alanine. ATP + UDP-N-acetylmuramoyl-L-alanyl-gamma-D-glutamyl-meso-2,6-diaminopimelate + D-Alanyl-D-alanine <=> ADP + Orthophosphate + UDP-N-acetylmuramoyl-L-alanyl-D-glutamyl-6-carboxy-L-lysyl-D-alanyl-D-alanine (R04617, EC 6.3.2.10). Catalysed by UDP-N-acetylmuramoyl-tripeptide--D-alanyl-D-alanine ligase: MKLM6_4025.
  UDP-N-acetylmuramoyl-L-alanyl-D-glutamyl-6-carboxy-L-lysyl-D-alanyl-D-alanine <=> Undecaprenyl-diphospho-N-acetylmuramoyl-L-alanyl-D-glutamyl-meso-2,6-diaminopimeloyl-D-alanyl-D-alanine. UDP-N-acetylmuramoyl-L-alanyl-D-glutamyl-6-carboxy-L-lysyl-D-alanyl-D-alanine + di-trans,poly-cis-Undecaprenyl phosphate <=> UMP + Undecaprenyl-diphospho-N-acetylmuramoyl-L-alanyl-D-glutamyl-meso-2,6-diaminopimeloyl-D-alanyl-D-alanine (R05630, EC 2.7.8.13). Catalysed by phospho-N-acetylmuramoyl-pentapeptide-transferase: MKLM6_4026.

The pathway described above: Metabolic pathways - Methylomonas koyamae
KEGG pathway mko01100
